1196174.3 (emmamglass/PATHGENN): Butirosin and neomycin biosynthesis
Organism: Listeria monocytogenes serotype 4b str. 02-6679
3 reactions and 5 genes.
The model file names no subsystems; reactions are grouped by the subsystem or pathway that their identifiers have in BiGG, VMH, KEGG or MetaCyc, so a group may be only a fragment of its pathway.
Identifiers like lmf:LMOf2365_2321 are KEGG genes, often of other species, which seem to stand in for this genome's matching genes.

1. R08911, EC 5.1.3.-
   Butirosin B <=> Butirosin A  (cytosol)
   Genes: ag:BAE07069

2. FMN reductase, EC 1.5.1.-, 1.5.1.29, 1.5.1.38
   NADPH + FMN + H+ <=> NADP + FMNH2  (cytosol)
   Genes: lmf:LMOf2365_2321 or lmw:LMOSLCC2755_0302 or lmc:Lm4b_00956 or lmf:LMOf2365_2144

3. FMNH2:NAD+ oxidoreductase, EC 1.5.1.-, 1.5.1.29, 1.5.1.39
   NAD + FMNH2 <=> NADH + FMN + H+  (cytosol)
   Genes: lmf:LMOf2365_2144

Genes: lmf:LMOf2365_2321, lmw:LMOSLCC2755_0302, lmc:Lm4b_00956, lmf:LMOf2365_2144, ag:BAE07069